One subsystem of EMBL GEMs Kocuria indica NIO 1021, a genome-scale metabolic model of Kocuria indica NIO 1021: 5 reactions and 7 genes.
The model file names no subsystems; reactions are grouped by the subsystem or pathway that their identifiers have in BiGG, VMH, KEGG or MetaCyc, so a group may be only a fragment of its pathway.

1. Alanine racemase, EC 5.1.1.1
   L-Alanine <-> D-Alanine  (cytosol)
   Genes: WP_085106427.1

2. L-alanine transaminase, EC 2.6.1.2
   2-Oxoglutarate + L-Alanine <-> L-Glutamate + Pyruvate  (cytosol)
   Genes: WP_085106461.1 or WP_085107160.1

3. Aspartate transaminase, EC 2.6.1.1
   2-Oxoglutarate + L-Aspartate <-> L-Glutamate + Oxaloacetate  (cytosol)
   Genes: WP_085106461.1 or WP_085106479.1 or WP_085106867.1

4. Aspartate semialdehyde dehydrogenase  irreversible, EC 1.2.1.11
   4-Phospho-L-aspartate + H+ + NADPH -> L-Aspartate 4-semialdehyde + NADP+ + Phosphate  (cytosol)
   Genes: WP_085108425.1

5. L-aspartate oxidase, EC 1.4.3.2
   L-Aspartate + H2O + O2 -> Hydrogen peroxide + Ammonium + Oxaloacetate  (cytosol)
   Genes: WP_085108240.1

Genes: WP_085106427.1, WP_085106461.1, WP_085107160.1, WP_085108425.1, WP_085108240.1, WP_085106479.1, WP_085106867.1

Subsystem: Alanine and Aspartate Metabolism